Path2Models BMID000000141092: Glucosinolate biosynthesis
Organism: Escherichia coli (strain UTI89 / UPEC)
3 reactions and 4 genes.
The model assigns no subsystems; reactions are grouped by the KEGG pathway of their KEGG reaction, so a group may be only a fragment of its pathway. Arrows are two-way because the pipeline did not curate directions.

1. L-Valine:2-oxoglutarate aminotransferase, EC 2.6.1.42, 2.6.1.6
   3-methyl-2-oxobutanoate + L-glutamate ⇌ L-valine zwitterion + 2-oxoglutarate  (intracellular)
   Genes: UTI89_C4326 or UTI89_C2572 or UTI89_C4114 or MetaCyc_GHPQ_4285_MONOMER

2. L-Isoleucine:2-oxoglutarate aminotransferase, EC 2.6.1.42, 2.6.1.67
   2-oxoglutarate + L-isoleucine zwitterion ⇌ (S)-3-methyl-2-oxovalerate + L-glutamate  (intracellular)
   Genes: UTI89_C4326 or MetaCyc_GHPQ_4285_MONOMER

3. L-Leucine:2-oxoglutarate aminotransferase, EC 2.6.1.42, 2.6.1.6, 2.6.1.67
   4-methyl-2-oxopentanoate + L-glutamate ⇌ L-leucine zwitterion + 2-oxoglutarate  (intracellular)
   Genes: UTI89_C4326 or MetaCyc_GHPQ_4285_MONOMER

Genes: UTI89_C4326, UTI89_C2572, UTI89_C4114, MetaCyc_GHPQ_4285_MONOMER